A KEGG organism pathway
Organism: Escherichia coli O81 ED1a (commensal) (Prokaryotes > Bacteria > Enterobacteria > Escherichia)
Projected from a reference pathway through KEGG orthologs, so not all of it need apply to this organism.

## Reaction sequence 1
Step 1: 5-Phospho-alpha-D-ribose 1-diphosphate + L-Glutamine => 5-Phosphoribosylamine. 5-Phosphoribosylamine + Diphosphate + L-Glutamate <=> L-Glutamine + 5-Phospho-alpha-D-ribose 1-diphosphate + H2O (R01072, EC 2.4.2.14). Catalysed by amidophosphoribosyltransferase: purF (ECED1_2776).
Step 2: 5-Phosphoribosylamine => 5'-Phosphoribosylglycinamide. ATP + 5-Phosphoribosylamine + Glycine <=> ADP + Orthophosphate + 5'-Phosphoribosylglycinamide (R04144, EC 6.3.4.13). Catalysed by phosphoribosylamine---glycine ligase: purD (ECED1_4712).
Step 3: 5'-Phosphoribosylglycinamide => 5'-Phosphoribosyl-N-formylglycinamide. 10-Formyltetrahydrofolate + 5'-Phosphoribosylglycinamide <=> Tetrahydrofolate + 5'-Phosphoribosyl-N-formylglycinamide (R04325, EC 2.1.2.2). Catalysed by phosphoribosylglycinamide formyltransferase 1: purN (ECED1_2924). Alternatively: Formate + ATP + 5'-Phosphoribosylglycinamide <=> ADP + Orthophosphate + 5'-Phosphoribosyl-N-formylglycinamide (R06974, EC 6.3.1.21). Catalysed by phosphoribosylglycinamide formyltransferase 2: purT (ECED1_2054).
Step 4: 5'-Phosphoribosyl-N-formylglycinamide => 2-(Formamido)-N1-(5'-phosphoribosyl)acetamidine. ATP + 5'-Phosphoribosyl-N-formylglycinamide + L-Glutamine + H2O <=> ADP + Orthophosphate + 2-(Formamido)-N1-(5'-phosphoribosyl)acetamidine + L-Glutamate (R04463, EC 6.3.5.3). Catalysed by phosphoribosylformylglycinamidine synthase: purL (ECED1_2985).
Step 5: 2-(Formamido)-N1-(5'-phosphoribosyl)acetamidine => Aminoimidazole ribotide. ATP + 2-(Formamido)-N1-(5'-phosphoribosyl)acetamidine <=> ADP + Orthophosphate + Aminoimidazole ribotide (R04208, EC 6.3.3.1). Catalysed by phosphoribosylformylglycinamidine cyclo-ligase: purM (ECED1_2923).
Step 6: Aminoimidazole ribotide => 5-Carboxyamino-1-(5-phospho-D-ribosyl)imidazole. ATP + Aminoimidazole ribotide + HCO3- <=> ADP + Orthophosphate + 5-Carboxyamino-1-(5-phospho-D-ribosyl)imidazole (R07404, EC 6.3.4.18). Catalysed by 5-(carboxyamino)imidazole ribonucleotide synthase: purK (ECED1_0541).
Step 7: 5-Carboxyamino-1-(5-phospho-D-ribosyl)imidazole <=> 1-(5-Phospho-D-ribosyl)-5-amino-4-imidazolecarboxylate (R07405, EC 5.4.99.18). Catalysed by 5-(carboxyamino)imidazole ribonucleotide mutase: purE (ECED1_0542).
Step 8: 1-(5-Phospho-D-ribosyl)-5-amino-4-imidazolecarboxylate <=> 1-(5'-Phosphoribosyl)-5-amino-4-(N-succinocarboxamide)-imidazole. ATP + 1-(5-Phospho-D-ribosyl)-5-amino-4-imidazolecarboxylate + L-Aspartate <=> ADP + Orthophosphate + 1-(5'-Phosphoribosyl)-5-amino-4-(N-succinocarboxamide)-imidazole (R04591, EC 6.3.2.6). Catalysed by phosphoribosylaminoimidazole-succinocarboxamide synthase: purC (ECED1_2911).
Step 9: 1-(5'-Phosphoribosyl)-5-amino-4-(N-succinocarboxamide)-imidazole <=> 1-(5'-Phosphoribosyl)-5-amino-4-imidazolecarboxamide. 1-(5'-Phosphoribosyl)-5-amino-4-(N-succinocarboxamide)-imidazole <=> Fumarate + 1-(5'-Phosphoribosyl)-5-amino-4-imidazolecarboxamide (R04559, EC 4.3.2.2). Catalysed by adenylosuccinate lyase: purB (ECED1_1275).
Step 10: 1-(5'-Phosphoribosyl)-5-amino-4-imidazolecarboxamide => 1-(5'-Phosphoribosyl)-5-formamido-4-imidazolecarboxamide. 10-Formyltetrahydrofolate + 1-(5'-Phosphoribosyl)-5-amino-4-imidazolecarboxamide <=> Tetrahydrofolate + 1-(5'-Phosphoribosyl)-5-formamido-4-imidazolecarboxamide (R04560, EC 2.1.2.3). Catalysed by phosphoribosylaminoimidazolecarboxamide formyltransferase / IMP cyclohydrolase: purH (ECED1_4713).
Step 11: 1-(5'-Phosphoribosyl)-5-formamido-4-imidazolecarboxamide <=> IMP. IMP + H2O <=> 1-(5'-Phosphoribosyl)-5-formamido-4-imidazolecarboxamide (R01127, EC 3.5.4.10). Catalysed by phosphoribosylaminoimidazolecarboxamide formyltransferase / IMP cyclohydrolase: purH.

## Reaction sequence 2 (genes listed for only part of it)
Step 1: AMP => IMP. Reaction R00181. No gene is listed for this step.
Step 2: IMP => Inosine. IMP + H2O <=> Inosine + Orthophosphate (R01126, EC 3.1.3.5, 3.1.3.-). Catalysed by 5'-nucleotidase: nagD (ECED1_0656); 5'/3'-nucleotidase: surE (ECED1_3200); 5'-nucleotidase / UDP-sugar diphosphatase: ushA (ECED1_0504); GMP/IMP 5'-nucleotidase: yrfG (ECED1_4058).
Step 3: From the substrate of step 1: AMP => Adenosine. AMP + H2O <=> Adenosine + Orthophosphate (R00183, EC 3.1.3.5). Catalysed by 5'-nucleotidase: nagD; 5'/3'-nucleotidase: surE; 5'-nucleotidase / UDP-sugar diphosphatase: ushA.
Step 4: Adenosine => Inosine. Adenosine + H2O <=> Inosine + Ammonia (R01560, EC 3.5.4.4). Catalysed by adenosine deaminase: add (ECED1_1823); purine-nucleoside/S-methyl-5'-thioadenosine phosphorylase / adenosine deaminase: yfiH (ECED1_3034).
Step 5: Inosine <=> Hypoxanthine. Inosine + Orthophosphate <=> Hypoxanthine + alpha-D-Ribose 1-phosphate (R01863, EC 2.4.2.1). Catalysed by purine-nucleoside phosphorylase: xapA (ECED1_2850); purine-nucleoside phosphorylase: deoD (ECED1_5255); purine-nucleoside/S-methyl-5'-thioadenosine phosphorylase / adenosine deaminase: yfiH; purine/pyrimidine-nucleoside phosphorylase: yaiE (ECED1_0414).
Step 6: Hypoxanthine => Xanthine. Hypoxanthine + NAD+ + H2O <=> Xanthine + NADH + H+ (R01768, EC 1.17.1.4). Catalysed by xanthine dehydrogenase molybdenum-binding subunit: xdhA (ECED1_3326); xanthine dehydrogenase FAD-binding subunit: xdhB (ECED1_3327); xanthine dehydrogenase iron-sulfur-binding subunit: xdhC (ECED1_3328).
Step 7: Xanthine => Urate. Xanthine + NAD+ + H2O <=> Urate + NADH + H+ (R02103, EC 1.17.1.4). Catalysed by xanthine dehydrogenase molybdenum-binding subunit: xdhA; xanthine dehydrogenase FAD-binding subunit: xdhB; xanthine dehydrogenase iron-sulfur-binding subunit: xdhC.

## Reaction sequence 3
Step 1: IMP => Xanthosine 5'-phosphate. IMP + NAD+ + H2O <=> Xanthosine 5'-phosphate + NADH + H+ (R01130, EC 1.1.1.205). Catalysed by IMP dehydrogenase: guaB (ECED1_2932).
Step 2: Xanthosine 5'-phosphate => GMP. ATP + Xanthosine 5'-phosphate + Ammonia <=> AMP + Diphosphate + GMP (R01230, EC 6.3.5.2). Catalysed by GMP synthase (glutamine-hydrolysing): guaA (ECED1_2931). Alternatively: ATP + Xanthosine 5'-phosphate + L-Glutamine + H2O <=> AMP + Diphosphate + GMP + L-Glutamate (R01231, EC 6.3.5.2). Catalysed by GMP synthase (glutamine-hydrolysing): guaA.
Step 3: GMP <=> GDP. ATP + GMP <=> ADP + GDP (R00332, EC 2.7.4.8). Catalysed by guanylate kinase: gmk (ECED1_4332).
Step 4: GDP <=> GTP. ATP + GDP <=> ADP + GTP (R00330, EC 2.7.4.6). Catalysed by nucleoside-diphosphate kinase: ndk (ECED1_2949).

## Reaction sequence 4
Step 1: IMP => N6-(1,2-Dicarboxyethyl)-AMP. GTP + IMP + L-Aspartate <=> GDP + Orthophosphate + N6-(1,2-Dicarboxyethyl)-AMP (R01135, EC 6.3.4.4). Catalysed by adenylosuccinate synthase: purA (ECED1_4962).
Step 2: N6-(1,2-Dicarboxyethyl)-AMP => AMP. N6-(1,2-Dicarboxyethyl)-AMP <=> Fumarate + AMP (R01083, EC 4.3.2.2). Catalysed by adenylosuccinate lyase: purB.
Step 3: AMP <=> ADP. ATP + AMP <=> 2 ADP (R00127, EC 2.7.4.3). Catalysed by adenylate kinase: adk (ECED1_0497).
Step 4: ADP <=> ATP. ATP + NDP <=> ADP + Nucleoside triphosphate (R00331, EC 2.7.4.6). Catalysed by nucleoside-diphosphate kinase: ndk.

## Reaction sequence 5
Step 1: ADP => dADP. dADP + Thioredoxin disulfide + H2O <=> Thioredoxin + ADP (R02017, EC 1.17.4.1). Catalysed by ribonucleoside-diphosphate reductase alpha chain: nrdA (ECED1_2700), nrdE (ECED1_3130); ribonucleoside-diphosphate reductase beta chain: nrdB (ECED1_2701), nrdF (ECED1_3131).
Step 2: dADP <=> dATP. ATP + dADP <=> ADP + dATP (R01137, EC 2.7.4.6). Catalysed by nucleoside-diphosphate kinase: ndk.
Step 3: New starting compound: GDP => dGDP. dGDP + Thioredoxin disulfide + H2O <=> GDP + Thioredoxin (R02019, EC 1.17.4.1). Catalysed by ribonucleoside-diphosphate reductase alpha chain: nrdA, nrdE; ribonucleoside-diphosphate reductase beta chain: nrdB, nrdF.
Step 4: dGDP <=> dGTP. ATP + dGDP <=> ADP + dGTP (R01857, EC 2.7.4.6). Catalysed by nucleoside-diphosphate kinase: ndk.
Step 5: New starting compound: CDP => dCDP. dCDP + Thioredoxin disulfide + H2O <=> Thioredoxin + CDP (R02024, EC 1.17.4.1). Catalysed by ribonucleoside-diphosphate reductase alpha chain: nrdA, nrdE; ribonucleoside-diphosphate reductase beta chain: nrdB, nrdF.
Step 6: dCDP => dCTP. ATP + dCDP <=> ADP + dCTP (R02326, EC 2.7.4.6). Catalysed by nucleoside-diphosphate kinase: ndk.
Step 7: New starting compound: UDP => dUDP. dUDP + Thioredoxin disulfide + H2O <=> Thioredoxin + UDP (R02018, EC 1.17.4.1). Catalysed by ribonucleoside-diphosphate reductase alpha chain: nrdA, nrdE; ribonucleoside-diphosphate reductase beta chain: nrdB, nrdF.
Step 8: dUDP => dUTP. ATP + dUDP <=> ADP + dUTP (R02331, EC 2.7.4.6). Catalysed by nucleoside-diphosphate kinase: ndk.

## Reaction sequence 6
Step 1: GMP => Guanosine. GMP + H2O <=> Guanosine + Orthophosphate (R01227, EC 3.1.3.5, 3.1.3.-). Catalysed by 5'-nucleotidase: nagD; 5'/3'-nucleotidase: surE; 5'-nucleotidase / UDP-sugar diphosphatase: ushA; GMP/IMP 5'-nucleotidase: yrfG.
Step 2: Guanosine <=> Guanine. Guanosine + Orthophosphate <=> Guanine + alpha-D-Ribose 1-phosphate (R02147, EC 2.4.2.1). Catalysed by purine-nucleoside phosphorylase: xapA; purine-nucleoside phosphorylase: deoD; purine-nucleoside/S-methyl-5'-thioadenosine phosphorylase / adenosine deaminase: yfiH; purine/pyrimidine-nucleoside phosphorylase: yaiE.
Step 3: Guanine => Xanthine. Guanine + H2O <=> Xanthine + Ammonia (R01676, EC 3.5.4.3). Catalysed by guanine deaminase: guaD (ECED1_3343).
Step 4: Xanthine => Urate. Reaction R02103 (xdhA, xdhB, xdhC), as in step 7 of reaction sequence 2.

## Further reactions
5-Hydroxyisourate => 5-Hydroxy-2-oxo-4-ureido-2,5-dihydro-1H-imidazole-5-carboxylate. 5-Hydroxyisourate + H2O <=> 5-Hydroxy-2-oxo-4-ureido-2,5-dihydro-1H-imidazole-5-carboxylate (R06601, EC 3.5.2.17). Catalysed by 5-hydroxyisourate hydrolase: yedX (ECED1_2235).
(S)-Allantoin <=> Allantoate. (S)-Allantoin + H2O <=> Allantoate (R02425, EC 3.5.2.5). Catalysed by allantoinase: allB (ECED1_0531).
D-Ribose 5-phosphate => 5-Phospho-alpha-D-ribose 1-diphosphate. ATP + D-Ribose 5-phosphate <=> AMP + 5-Phospho-alpha-D-ribose 1-diphosphate (R01049, EC 2.7.6.1). Catalysed by ribose-phosphate pyrophosphokinase: prsA (ECED1_1355).
1-(5'-Phosphoribosyl)-5-amino-4-imidazolecarboxamide <=> 5-Amino-4-imidazolecarboxyamide. 1-(5'-Phosphoribosyl)-5-amino-4-imidazolecarboxamide + Diphosphate <=> 5-Amino-4-imidazolecarboxyamide + 5-Phospho-alpha-D-ribose 1-diphosphate (R04378, EC 2.4.2.7). Catalysed by adenine phosphoribosyltransferase: apt (ECED1_0492).
AMP => Adenine. AMP + H2O <=> Adenine + D-Ribose 5-phosphate (R00182, EC 3.2.2.4). Catalysed by AMP nucleosidase: amn (ECED1_2288); pyrimidine/purine-5'-nucleotide nucleosidase: ygdH (ECED1_3248).
Adenine => Hypoxanthine. Adenine + H2O <=> Hypoxanthine + Ammonia (R01244, EC 3.5.4.2). Catalysed by adenine deaminase: ade (ECED1_4360).
Hypoxanthine => IMP. IMP + Diphosphate <=> Hypoxanthine + 5-Phospho-alpha-D-ribose 1-diphosphate (R01132, EC 2.4.2.8). Catalysed by hypoxanthine phosphoribosyltransferase: hpt (ECED1_0129).
Adenine <=> Deoxyadenosine. Deoxyadenosine + Orthophosphate <=> Adenine + 2-Deoxy-D-ribose 1-phosphate (R02557, EC 2.4.2.1). Catalysed by purine-nucleoside phosphorylase: xapA; purine-nucleoside phosphorylase: deoD.
dAMP <=> dADP. ATP + dAMP <=> ADP + dADP (R01547, EC 2.7.4.3). Catalysed by adenylate kinase: adk.
dAMP <=> Deoxyadenosine. dAMP + H2O <=> Deoxyadenosine + Orthophosphate (R02088, EC 3.1.3.5, 3.1.3.89). Catalysed by 5'-nucleotidase: nagD; 5'/3'-nucleotidase: surE; 5'-nucleotidase: yfdR (ECED1_2128); 5'-deoxynucleotidase: yfbR (ECED1_2755); 5'-nucleotidase / UDP-sugar diphosphatase: ushA.
Deoxyadenosine => Deoxyinosine. Deoxyadenosine + H2O <=> Deoxyinosine + Ammonia (R02556, EC 3.5.4.4). Catalysed by adenosine deaminase: add.
Deoxyinosine <=> Hypoxanthine. Deoxyinosine + Orthophosphate <=> Hypoxanthine + 2-Deoxy-D-ribose 1-phosphate (R02748, EC 2.4.2.1). Catalysed by purine-nucleoside phosphorylase: xapA; purine-nucleoside phosphorylase: deoD.
AMP <=> Adenine. AMP + Diphosphate <=> Adenine + 5-Phospho-alpha-D-ribose 1-diphosphate (R00190, EC 2.4.2.7). Catalysed by adenine phosphoribosyltransferase: apt.
Inosine <=> IMP. ATP + Inosine <=> ADP + IMP (R01131, EC 2.7.1.73). Catalysed by inosine kinase: gsk (ECED1_0500).
Adenosine <=> Adenine. Adenosine + Orthophosphate <=> Adenine + alpha-D-Ribose 1-phosphate (R01561, EC 2.4.2.1). Catalysed by purine-nucleoside phosphorylase: xapA; purine-nucleoside phosphorylase: deoD; purine-nucleoside/S-methyl-5'-thioadenosine phosphorylase / adenosine deaminase: yfiH; purine/pyrimidine-nucleoside phosphorylase: yaiE.
Xanthine => Xanthosine 5'-phosphate. Xanthosine 5'-phosphate + Diphosphate <=> Xanthine + 5-Phospho-alpha-D-ribose 1-diphosphate (R02142, EC 2.4.2.22, 2.4.2.8). Catalysed by hypoxanthine phosphoribosyltransferase: hpt; xanthine phosphoribosyltransferase: gpt (ECED1_0272).
Xanthosine 5'-phosphate => Xanthosine. Xanthosine 5'-phosphate + H2O <=> Xanthosine + Orthophosphate (R02719, EC 3.1.3.5). Catalysed by 5'-nucleotidase: nagD; 5'/3'-nucleotidase: surE; 5'-nucleotidase / UDP-sugar diphosphatase: ushA.
Xanthosine <=> Xanthine. Xanthosine + Orthophosphate <=> Xanthine + alpha-D-Ribose 1-phosphate (R02297, EC 2.4.2.1). Catalysed by purine-nucleoside phosphorylase: xapA; purine-nucleoside phosphorylase: deoD; purine/pyrimidine-nucleoside phosphorylase: yaiE.
Allantoate => (S)-Ureidoglycine. Allantoate + H2O <=> (S)-Ureidoglycine + Ammonia + CO2 (R02423, EC 3.5.3.9). Catalysed by allantoate deiminase: allC (ECED1_0535).
(S)-Ureidoglycine => (S)-Ureidoglycolate. (S)-Ureidoglycine + H2O <=> (S)-Ureidoglycolate + Ammonia (R05554, EC 3.5.3.26). Catalysed by (S)-ureidoglycine aminohydrolase: ylbA (ECED1_0534).
(S)-Ureidoglycolate <=> Urea + Glyoxylate. (S)-Ureidoglycolate <=> Glyoxylate + Urea (R00776, EC 4.3.2.3). Catalysed by ureidoglycolate lyase: allA (ECED1_0526).
(S)-Ureidoglycolate => Oxalureate. (S)-Ureidoglycolate + NAD+ <=> Oxalureate + NADH + H+ (R02935, EC 1.1.1.350). Catalysed by ureidoglycolate dehydrogenase (NAD+): allD (ECED1_0536).
Oxalureate => Oxamate + Carbamoyl phosphate. Carbamoyl phosphate + Oxamate <=> Orthophosphate + Oxalureate (R02937, EC 2.1.3.5). Catalysed by oxamate carbamoyltransferase subunit AllF: fdrA (ECED1_0537), ECED1_4524; oxamate carbamoyltransferase subunit AllG: ylbE (ECED1_0538); oxamate carbamoyltransferase subunit AllH: ylbF (ECED1_0539).
Carbamoyl phosphate => HCO3- + Ammonia. ATP + Ammonia + HCO3- <=> ADP + Carbamoyl phosphate + H2O (R00150, EC 2.7.2.2). Catalysed by carbamate kinase: yahI (ECED1_0352), ybcF (ECED1_0540), yqeA (ECED1_3334), ECED1_4522, arcC (ECED1_5104).
(S)-Ureidoglycolate => Oxalureate. (S)-Ureidoglycolate + NADP+ <=> Oxalureate + NADPH + H+ (R02936, EC 1.1.1.154). Catalysed by ureidoglycolate dehydrogenase (NAD+): allD.
P1,P4-Bis(5'-adenosyl)tetraphosphate => ADP. P1,P4-Bis(5'-adenosyl)tetraphosphate + H2O <=> 2 ADP (R00125, EC 3.6.1.41). Catalysed by bis(5'-nucleosyl)-tetraphosphatase (symmetrical): apaH (ECED1_0050).
ATP => AMP. ATP + H2O <=> AMP + Diphosphate (R00087, EC 3.6.1.9). Catalysed by nucleoside triphosphate diphosphatase: mazG (ECED1_3234).
ATP => 3',5'-Cyclic AMP. ATP <=> 3',5'-Cyclic AMP + Diphosphate (R00089, EC 4.6.1.1). Catalysed by adenylate cyclase, class 1: cyaA (ECED1_4491).
3',5'-Cyclic AMP => AMP. 3',5'-Cyclic AMP + H2O <=> AMP (R00191, EC 3.1.4.53). Catalysed by 3',5'-cyclic-AMP phosphodiesterase: cpdA (ECED1_3698).
ATP => dATP. ATP + Formate <=> dATP + CO2 + H2O (R11634, EC 1.1.98.6). Catalysed by ribonucleoside-triphosphate reductase (formate): nrdD (ECED1_5093).
GMP => IMP. IMP + Ammonia + NADP+ <=> GMP + NADPH + H+ (R01134, EC 1.7.1.7). Catalysed by GMP reductase: guaC (ECED1_0103).
GMP <=> Guanosine. ATP + Guanosine <=> ADP + GMP (R01228, EC 2.7.1.73). Catalysed by inosine kinase: gsk.
Guanine => GMP. GMP + Diphosphate <=> Guanine + 5-Phospho-alpha-D-ribose 1-diphosphate (R01229, EC 2.4.2.22, 2.4.2.8). Catalysed by hypoxanthine phosphoribosyltransferase: hpt; xanthine phosphoribosyltransferase: gpt.
dGTP => dGMP. dGTP + H2O <=> dGMP + Diphosphate (R01855, EC 3.6.1.-). Catalysed by XTP/dITP diphosphohydrolase: yggV (ECED1_3417).
dGMP <=> Deoxyguanosine. dGMP + H2O <=> Deoxyguanosine + Orthophosphate (R01968, EC 3.1.3.5, 3.1.3.89). Catalysed by 5'-nucleotidase: nagD; 5'/3'-nucleotidase: surE; 5'-nucleotidase: yfdR; 5'-deoxynucleotidase: yfbR; 5'-nucleotidase / UDP-sugar diphosphatase: ushA.
dGMP <=> dGDP. ATP + dGMP <=> ADP + dGDP (R02090, EC 2.7.4.8). Catalysed by guanylate kinase: gmk.
N6-Succino-2-amino-2'-deoxyadenylate => dZMP. N6-Succino-2-amino-2'-deoxyadenylate <=> dZMP + Fumarate (R12851, EC 4.3.2.2). Catalysed by adenylosuccinate lyase: purB.
dZMP => dZDP. dZMP + ATP <=> dZDP + ADP (R12852, EC 2.7.4.8). Catalysed by guanylate kinase: gmk.
dZDP => dZTP. dZDP + ATP <=> dZTP + ADP (R12853, EC 2.7.4.6). Catalysed by nucleoside-diphosphate kinase: ndk.
Deoxyguanosine <=> Guanine. Deoxyguanosine + Orthophosphate <=> Guanine + 2-Deoxy-D-ribose 1-phosphate (R01969, EC 2.4.2.1). Catalysed by purine-nucleoside phosphorylase: xapA; purine-nucleoside phosphorylase: deoD.
dGTP => Deoxyguanosine. dGTP + H2O <=> Deoxyguanosine + Triphosphate (R01856, EC 3.1.5.1). Catalysed by dGTPase: dgt (ECED1_0167).
GTP => GMP. GTP + H2O <=> GMP + Diphosphate (R00426, EC 3.6.1.9). Catalysed by nucleoside triphosphate diphosphatase: mazG.
GTP => Guanosine 3'-diphosphate 5'-triphosphate. ATP + GTP <=> AMP + Guanosine 3'-diphosphate 5'-triphosphate (R00429, EC 2.7.6.5). Catalysed by GTP pyrophosphokinase: relA (ECED1_3237); GTP diphosphokinase / guanosine-3',5'-bis(diphosphate) 3'-diphosphatase: spoT (ECED1_4334).
Guanosine 3'-diphosphate 5'-triphosphate <=> Guanosine 3',5'-bis(diphosphate). Guanosine 3'-diphosphate 5'-triphosphate + H2O <=> Guanosine 3',5'-bis(diphosphate) + Orthophosphate (R03409, EC 3.6.1.11, 3.6.1.40). Catalysed by exopolyphosphatase / guanosine-5'-triphosphate,3'-diphosphate pyrophosphatase: ppx (ECED1_2926), gpp (ECED1_4463).
Guanosine 3',5'-bis(diphosphate) <=> GDP. Guanosine 3',5'-bis(diphosphate) + H2O <=> GDP + Diphosphate (R00336, EC 3.1.7.2). Catalysed by GTP diphosphokinase / guanosine-3',5'-bis(diphosphate) 3'-diphosphatase: spoT.
GTP => 3',5'-Cyclic GMP. GTP <=> 3',5'-Cyclic GMP + Diphosphate (R00434, EC 4.6.1.1). Catalysed by adenylate cyclase, class 1: cyaA.
GTP => dGTP. GTP + Formate <=> dGTP + CO2 + H2O (R11633, EC 1.1.98.6). Catalysed by ribonucleoside-triphosphate reductase (formate): nrdD.
ITP => IDP. ITP + H2O <=> IDP + Orthophosphate (R00719, EC 3.6.1.73). Catalysed by inosine/xanthosine triphosphatase: yjjX (ECED1_5267).
IDP <=> ITP. ATP + IDP <=> ADP + ITP (R00722, EC 2.7.4.6). Catalysed by nucleoside-diphosphate kinase: ndk.
ITP => IMP. ITP + H2O <=> IMP + Diphosphate (R00720, EC 3.6.1.66). Catalysed by XTP/dITP diphosphohydrolase: yggV; nucleoside triphosphate diphosphatase: mazG.
ADP-ribose => D-Ribose 5-phosphate. ADP-ribose + H2O <=> AMP + D-Ribose 5-phosphate (R01054, EC 3.6.1.13, 3.6.1.-). Catalysed by ADP-ribose diphosphatase: nudF (ECED1_3700); ADP compounds hydrolase: nudE (ECED1_4056).
alpha-D-Ribose 1-phosphate <=> D-Ribose 5-phosphate (R01057, EC 5.4.2.2, 5.4.2.7). Catalysed by phosphoglucomutase: pgm (ECED1_0670); phosphopentomutase: yhfW (ECED1_4038), deoB (ECED1_5254).
XTP => Xanthosine 5'-phosphate. XTP + H2O <=> Xanthosine 5'-phosphate + Diphosphate (R02720, EC 3.6.1.66). Catalysed by XTP/dITP diphosphohydrolase: yggV.
dIDP <=> dITP. ATP + dIDP <=> ADP + dITP (R03530, EC 2.7.4.6). Catalysed by nucleoside-diphosphate kinase: ndk.
dITP => 2'-Deoxyinosine 5'-phosphate. dITP + H2O <=> 2'-Deoxyinosine 5'-phosphate + Diphosphate (R03531, EC 3.6.1.66). Catalysed by XTP/dITP diphosphohydrolase: yggV.
2',3'-Cyclic AMP => 3'-AMP. 2',3'-Cyclic AMP + H2O <=> 3'-AMP (R03537, EC 3.1.4.16). Catalysed by 2',3'-cyclic-nucleotide 2'-phosphodiesterase / 3'-nucleotidase: cpdB (ECED1_5072).
3'-AMP => Adenosine. 3'-AMP + H2O <=> Adenosine + Orthophosphate (R01562, EC 3.1.3.6). Catalysed by 2',3'-cyclic-nucleotide 2'-phosphodiesterase / 3'-nucleotidase: cpdB; 5'/3'-nucleotidase: surE.
2',3'-Cyclic GMP => Guanosine 3'-phosphate. 2',3'-Cyclic GMP + H2O <=> Guanosine 3'-phosphate (R05135, EC 3.1.4.16). Catalysed by 2',3'-cyclic-nucleotide 2'-phosphodiesterase / 3'-nucleotidase: cpdB.
Guanosine 3'-phosphate => Guanosine. Guanosine 3'-phosphate + H2O <=> Guanosine + Orthophosphate (R02148, EC 3.1.3.6). Catalysed by 2',3'-cyclic-nucleotide 2'-phosphodiesterase / 3'-nucleotidase: cpdB; 5'/3'-nucleotidase: surE.
Sulfate => Adenylyl sulfate. ATP + Sulfate <=> Diphosphate + Adenylyl sulfate (R00529, EC 2.7.7.4). Catalysed by sulfate adenylyltransferase subunit 1: cysN (ECED1_3207); sulfate adenylyltransferase subunit 2: cysD (ECED1_3208).
Adenylyl sulfate => 3'-Phosphoadenylyl sulfate. ATP + Adenylyl sulfate <=> ADP + 3'-Phosphoadenylyl sulfate (R00509, EC 2.7.1.25). Catalysed by adenylylsulfate kinase: cysC (ECED1_3206).

The pathway described above: Purine metabolism - Escherichia coli O81 ED1a (commensal)
KEGG pathway ecq00230
Class: Metabolism > Nucleotide metabolism

## Modules complete in this genome
De novo purine biosynthesis, PRPP + glutamine => IMP (M00048)
Adenine ribonucleotide biosynthesis, IMP => ADP,ATP (M00049)
Guanine ribonucleotide biosynthesis, IMP => GDP,GTP (M00050)
Deoxyribonucleotide biosynthesis, ADP/GDP/CDP/UDP => dATP/dGTP/dCTP/dUTP (M00053)
PRPP biosynthesis, ribose-5P => PRPP (M00005)
Guanine ribonucleotide degradation, GMP => Urate (M00959)
Adenine ribonucleotide degradation, AMP => Urate (M00958)
